A KEGG organism pathway
Organism: Parasteatoda tepidariorum (common house spider) (Eukaryotes > Animals > other Arthropods > Chelicerates) (part 7 of 9)
Projected from a reference pathway through KEGG orthologs, so not all of it need apply to this organism.

## Further reactions
  FAD <=> FMN. FAD + H2O <=> AMP + FMN (R00160, EC 3.6.1.9). Catalysed by ectonucleotide pyrophosphatase/phosphodiesterase family member 1/3: 107450275, 107450284.
  Thiamin diphosphate <=> Thiamin triphosphate. Thiamin diphosphate + ADP <=> Thiamin triphosphate + AMP (R11319, EC 2.7.4.3). Catalysed by adenylate kinase: Ak1, 107453132, 122272565.
  1-Phosphatidyl-D-myo-inositol <=> Inositol 1-phosphate. 1-Phosphatidyl-D-myo-inositol + H2O <=> Inositol 1-phosphate + 1,2-Diacyl-sn-glycerol (R03332, EC 3.1.4.11). Catalysed by phosphatidylinositol phospholipase C, gamma-1: sl; phosphatidylinositol phospholipase C, delta: 107439279; phosphatidylinositol phospholipase C, beta: 107448739, 107456648, 107456656, 122270012.
  Inositol 1-phosphate <=> myo-Inositol. Inositol 1-phosphate + H2O <=> myo-Inositol + Orthophosphate (R01185, EC 3.1.3.25). Catalysed by myo-inositol-1(or 4)-monophosphatase: 107442959.
  myo-Inositol <=> 2,4,6/3,5-Pentahydroxycyclohexanone. myo-Inositol + NAD+ <=> 2,4,6/3,5-Pentahydroxycyclohexanone + NADH + H+ (R01183, EC 1.1.1.18). Catalysed by myo-inositol 2-dehydrogenase / D-chiro-inositol 1-dehydrogenase: 107443100, 107444768.
  myo-Inositol + CDP-diacylglycerol <=> 1-Phosphatidyl-D-myo-inositol. CDP-diacylglycerol + myo-Inositol <=> CMP + 1-Phosphatidyl-D-myo-inositol (R01802, EC 2.7.8.11). Catalysed by CDP-diacylglycerol--inositol 3-phosphatidyltransferase: Pis (107446373).
  1-Phosphatidyl-D-myo-inositol <=> 1-Phosphatidyl-1D-myo-inositol 3-phosphate. ATP + 1-Phosphatidyl-D-myo-inositol <=> ADP + 1-Phosphatidyl-1D-myo-inositol 3-phosphate (R03362, EC 2.7.1.137, 2.7.1.154). Catalysed by phosphatidylinositol 3-kinase: Pi3K59F (107450591); phosphatidylinositol-4-phosphate 3-kinase: Pi3K68D (107437171).
  1-Phosphatidyl-D-myo-inositol <=> 1-Phosphatidyl-1D-myo-inositol 3-phosphate. 1-Phosphatidyl-1D-myo-inositol 3-phosphate + H2O <=> 1-Phosphatidyl-D-myo-inositol + Orthophosphate (R03363, EC 3.1.3.67). Catalysed by phosphatidylinositol-3,4,5-trisphosphate 3-phosphatase and dual-specificity protein phosphatase PTEN: 107437787.
  1-Phosphatidyl-D-myo-inositol <=> 1-Phosphatidyl-1D-myo-inositol 4-phosphate. 1-Phosphatidyl-1D-myo-inositol 4-phosphate + H2O <=> 1-Phosphatidyl-D-myo-inositol + Orthophosphate (R11680, EC 3.1.3.-). Catalysed by phosphatidylinositol 4-phosphatase: Sac1 (107440317); phosphatidylinositol 4-phosphatase: sp3 (107448175).
  1-Phosphatidyl-1D-myo-inositol 4-phosphate <=> 1-Phosphatidyl-D-myo-inositol 4,5-bisphosphate. 1-Phosphatidyl-D-myo-inositol 4,5-bisphosphate + H2O <=> 1-Phosphatidyl-1D-myo-inositol 4-phosphate + Orthophosphate (R04404, EC 3.1.3.36). Catalysed by inositol polyphosphate 5-phosphatase INPP5B/F: Ocrl (107442177); inositol polyphosphate 5-phosphatase INPP5E: INPP5E (107443026).
  1-Phosphatidyl-1D-myo-inositol 4-phosphate <=> 1-Phosphatidyl-1D-myo-inositol 3,4-bisphosphate. ATP + 1-Phosphatidyl-1D-myo-inositol 4-phosphate <=> ADP + 1-Phosphatidyl-1D-myo-inositol 3,4-bisphosphate (R05795, EC 2.7.1.154). Catalysed by phosphatidylinositol-4-phosphate 3-kinase: Pi3K68D.
  (GlcN)1 (Ino(acyl)-P)1 (Man)3 (EtN)1 (P)1 <=> (GlcN)1 (Ino(acyl)-P)1 (Man)4 (EtN)1 (P)1. Dolichyl phosphate D-mannose + G00149 <=> Dolichyl phosphate + G00140 (R07129, EC 2.4.1.-). Catalysed by GPI mannosyltransferase 4: 107447031.
  (GlcN)1 (Ino(acyl)-P)1 (Man)4 (EtN)1 (P)1 <=> (GlcN)1 (Ino(acyl)-P)1 (Man)4 (EtN)2 (P)2. Phosphatidylethanolamine + G00140 <=> 1,2-Diacyl-sn-glycerol + G00141 (R05923, EC 2.7.-.-). Catalysed by GPI ethanolamine phosphate transferase 2/3 subunit F: PIG-F; GPI ethanolamine phosphate transferase 3 subunit O: 107447813.
  (GlcN)1 (Ino(acyl)-P)1 (Man)4 (EtN)2 (P)2 <=> (GlcN)1 (Ino(acyl)-P)1 (Man)4 (EtN)3 (P)3. Phosphatidylethanolamine + G00141 <=> 1,2-Diacyl-sn-glycerol + G00151 (R05924, EC 2.7.-.-). Catalysed by GPI ethanolamine phosphate transferase 2/3 subunit F: PIG-F; ethanolamine phosphate transferase 2 subunit G: PIG-G.
  2-Polyprenyl-6-methoxyphenol <=> 2-Polyprenyl-6-methoxy-1,4-benzoquinone. 2-Polyprenyl-6-methoxyphenol + Oxygen <=> 2-Polyprenyl-6-methoxy-1,4-benzoquinone + H2O (R08773, EC 1.14.13.-). Catalysed by 4-hydroxy-3-polyprenylbenzoate 5-hydroxylase / 2-methoxy-6-polyprenylphenol 4-hydroxylase: Coq6.
  2-Polyprenyl-6-methoxy-1,4-benzoquinone <=> 2-Polyprenyl-3-methyl-6-methoxy-1,4-benzoquinone. 2-Polyprenyl-6-methoxy-1,4-benzoquinone + S-Adenosyl-L-methionine <=> 2-Polyprenyl-3-methyl-6-methoxy-1,4-benzoquinone + S-Adenosyl-L-homocysteine (R08774). Catalysed by 2-methoxy-6-polyprenyl-1,4-benzoquinol methylase: Coq5.
  2-Polyprenyl-3-methyl-6-methoxy-1,4-benzoquinone <=> 2-Polyprenyl-3-methyl-5-hydroxy-6-methoxy-1,4-benzoquinone. 2-Polyprenyl-3-methyl-6-methoxy-1,4-benzoquinone + Reduced acceptor + Oxygen <=> 2-Polyprenyl-3-methyl-5-hydroxy-6-methoxy-1,4-benzoquinone + Acceptor + H2O (R08775, EC 1.14.13.-). Catalysed by 3-demethoxyubiquinol 3-hydroxylase: Coq7.
  L-Homocysteine <=> L-Methionine. S-Methyl-L-methionine + L-Homocysteine <=> 2 L-Methionine (R11063, EC 2.1.1.10). Catalysed by homocysteine S-methyltransferase: 107446768.
  UDP-glucose <=> D-Glucose 1-phosphate. UDP-glucose + H2O <=> UMP + D-Glucose 1-phosphate (R00287, EC 3.6.1.9). Catalysed by ectonucleotide pyrophosphatase/phosphodiesterase family member 1/3: 107450275, 107450284.
  Sucrose <=> D-Glucose + D-Fructose. Sucrose + H2O <=> D-Fructose + D-Glucose (R00801, EC 3.2.1.20). Catalysed by maltase-glucoamylase: 107450552; lysosomal alpha-glucosidase: 107444857, 107447088, 107447132.
  D-Glucuronolactone <=> D-Glucarate. D-Glucuronolactone + NAD+ + 2 H2O <=> D-Glucarate + NADH + H+ (R02957, EC 1.2.1.3). Catalysed by aldehyde dehydrogenase (NAD+): 107442960, 107444345, 107448802, 107450259, 110282501, 122271489; aldehyde dehydrogenase family 9 member A1: 107456012; aldehyde dehydrogenase family 7 member A1: Aldh7A1.
  (GlcNAc)3 (Man)3 (Asn)1 <=> (GlcNAc)3 (LFuc)1 (Man)3 (Asn)1. GDP-L-fucose + G00014 <=> GDP + G10770 (R09319, EC 2.4.1.68). Catalysed by glycoprotein 6-alpha-L-fucosyltransferase: FucT6.
  Indole-3-acetaldehyde <=> Indole-3-acetate. Indole-3-acetaldehyde + NAD+ + H2O <=> Indole-3-acetate + NADH + H+ (R02678, EC 1.2.1.3). Catalysed by aldehyde dehydrogenase (NAD+): 107442960, 107444345, 107448802, 107450259, 110282501, 122271489; aldehyde dehydrogenase family 9 member A1: 107456012; aldehyde dehydrogenase family 7 member A1: Aldh7A1.
  L-Formylkynurenine <=> Formylanthranilate. L-Formylkynurenine + H2O <=> Formylanthranilate + L-Alanine (R03936, EC 3.7.1.3). Catalysed by kynureninase: 107455068.
  Anthranilate <=> L-Kynurenine. L-Kynurenine + H2O <=> Anthranilate + L-Alanine (R00987, EC 3.7.1.3). Catalysed by kynureninase: 107455068.
  L-Kynurenine <=> 4-(2-Aminophenyl)-2,4-dioxobutanoate. L-Kynurenine + 2-Oxoglutarate <=> 4-(2-Aminophenyl)-2,4-dioxobutanoate + L-Glutamate (R01956, EC 2.6.1.7). Catalysed by kynurenine---oxoglutarate transaminase / cysteine-S-conjugate beta-lyase / glutamine---phenylpyruvate transaminase: Kyat.
  3-Hydroxyanthranilate <=> Cinnavalininate. 2 3-Hydroxyanthranilate + 4 Oxygen <=> Cinnavalininate + 2 Superoxide + 2 Hydrogen peroxide + 2 H+ (R02670, EC 1.11.1.6). Catalysed by catalase: Cat.
  Nicotinate D-ribonucleotide <=> Nicotinate. Nicotinate D-ribonucleotide + Diphosphate + ADP + Orthophosphate <=> Nicotinate + 5-Phospho-alpha-D-ribose 1-diphosphate + ATP + H2O + H+ (R01724, EC 6.3.4.21). Catalysed by nicotinate phosphoribosyltransferase: Naprt (107452095).
  Nicotinamide <=> 1-Methylnicotinamide. S-Adenosyl-L-methionine + Nicotinamide + H+ <=> S-Adenosyl-L-homocysteine + 1-Methylnicotinamide (R01269, EC 2.1.1.1). Catalysed by nicotinamide N-methyltransferase: 107448533, 107448535.
  Nicotinate D-ribonucleotide <=> Deamino-NAD+. Deamino-NAD+ + H2O <=> AMP + Nicotinate D-ribonucleotide (R03004, EC 3.6.1.9). Catalysed by ectonucleotide pyrophosphatase/phosphodiesterase family member 1/3: 107450275, 107450284.
  Nicotinate D-ribonucleotide <=> Nicotinate D-ribonucleoside. Nicotinate D-ribonucleotide + H2O <=> Nicotinate D-ribonucleoside + Orthophosphate (R03346, EC 3.1.3.5). Catalysed by 5'-nucleotidase: 107439989, 107444155, 107453665; 5'-nucleotidase: 107439410, 107451812.
  Nicotinate D-ribonucleoside <=> Nicotinate. Nicotinate D-ribonucleoside + Orthophosphate <=> Nicotinate + alpha-D-Ribose 1-phosphate + H+ (R02295, EC 2.4.2.1). Catalysed by purine-nucleoside phosphorylase: 107450876.
  Nicotinate D-ribonucleotide <=> Nicotinate D-ribonucleoside. Nicotinate D-ribonucleotide + ADP <=> Nicotinate D-ribonucleoside + ATP (R03347, EC 2.7.1.173). Catalysed by nicotinamide/nicotinate riboside kinase: 107436569.
  NAD+ <=> Nicotinamide. NAD+ + H2O <=> Nicotinamide + ADP-ribose (R00102, EC 3.2.2.6). Catalysed by NAD(+) hydrolase SARM1: 107438869.
  NAD+ <=> NADP+. ATP + NAD+ <=> ADP + NADP+ (R00104, EC 2.7.1.23). Catalysed by NAD+ kinase: 107438973.
  NAD+ <=> Nicotinamide. NAD+ + Histone N6-acetyl-L-lysine + H2O <=> Nicotinamide + Histone-L-lysine + O-Acetyl-ADP-ribose + H+ (R10633, EC 2.3.1.286). Catalysed by NAD-dependent protein deacetylase/lipoamidase sirtuin 4: 107449149; NAD-dependent protein deacetylase sirtuin 5: 107439463; NAD-dependent protein deacetylase sirtuin 6: Sirt6 (107448976); NAD-dependent protein deacetylase sirtuin 7: Sirt7 (107452595).
  NAD+ <=> Nicotinamide. NAD+ + Protein N6-acetyl-L-lysine + H2O <=> Nicotinamide + Protein lysine + O-Acetyl-ADP-ribose + H+ (R10634, EC 2.3.1.286). Catalysed by NAD-dependent protein deacetylase/lipoamidase sirtuin 4: 107449149; NAD-dependent protein deacetylase sirtuin 5: 107439463; NAD-dependent protein deacetylase sirtuin 6: Sirt6; NAD-dependent protein deacetylase sirtuin 7: Sirt7.
  NAD+ <=> NADP+. NADPH + NAD+ + H+ <=> NADP+ + NADH + H+ (R13176, EC 7.1.1.1). Catalysed by proton-translocating NAD(P)+ transhydrogenase: 107452744.
  dGDP <=> dGTP. dGTP + Pyruvate <=> dGDP + Phosphoenolpyruvate (R01858, EC 2.7.1.40). Catalysed by pyruvate kinase: 107444188, 107447029, 107453366.
  dGDP <=> dGMP. ATP + dGMP <=> ADP + dGDP (R02090, EC 2.7.4.8). Catalysed by guanylate kinase: 107449752.
  dCDP <=> dCMP. ATP + dCMP <=> ADP + dCDP (R01665, EC 2.7.4.14). Catalysed by UMP-CMP kinase: Cmpk.
  dCDP <=> dCMP. dCDP + H2O <=> dCMP + Orthophosphate (R01667, EC 3.6.1.12). Catalysed by dCTP diphosphatase: 107455944.
  Links Enzyme N6-(lipoyl)lysine + 4-Methyl-2-oxopentanoate and [Dihydrolipoyllysine-residue (2-methylpropanoyl)transferase] S-(3-methylbutanoyl)dihydrolipoyllysine. 4-Methyl-2-oxopentanoate + Enzyme N6-(lipoyl)lysine <=> [Dihydrolipoyllysine-residue (2-methylpropanoyl)transferase] S-(3-methylbutanoyl)dihydrolipoyllysine + CO2 (R01702, EC 1.2.4.4). Catalysed by 2-oxoisovalerate dehydrogenase E1 component subunit alpha: BckdhA; 2-oxoisovalerate dehydrogenase E1 component subunit beta: BckdhB.
  4-Aminobutanoate <=> Homocarnosine. Homocarnosine + H2O <=> 4-Aminobutanoate + L-Histidine (R01992, EC 3.4.13.18). Catalysed by cytosolic nonspecific dipeptidase: Cndp2.
  4-Guanidinobutanoate <=> 4-Aminobutanoate. 4-Guanidinobutanoate + H2O <=> 4-Aminobutanoate + Urea (R01990, EC 3.5.3.7). Catalysed by taurocyamine/4-guanidinobutanoate/3-guanidinopropanoate hydrolase: 107447665.
  D-Arginine <=> 5-Guanidino-2-oxopentanoate. D-Arginine + H2O + Oxygen <=> 5-Guanidino-2-oxopentanoate + Ammonia + Hydrogen peroxide (R02923, EC 1.4.3.3). Catalysed by D-amino-acid oxidase: Daao2.
  Pyridoxal phosphate <=> Pyridoxamine phosphate. Pyridoxamine phosphate + H2O + Oxygen <=> Pyridoxal phosphate + Ammonia + Hydrogen peroxide (R00277, EC 1.4.3.5). Catalysed by pyridoxamine 5'-phosphate oxidase: 107436997, 107437709.
  Pyridoxamine phosphate <=> Pyridoxamine. ATP + Pyridoxamine <=> ADP + Pyridoxamine phosphate (R02493, EC 2.7.1.35). Catalysed by pyridoxine kinase: Pdxk.
  Pyridoxamine phosphate <=> Pyridoxamine. Pyridoxamine + Orthophosphate <=> Pyridoxamine phosphate + H2O (R02494, EC 3.1.3.74). Catalysed by pyridoxal phosphate phosphatase PHOSPHO2: 107448827.
  D-Gluconic acid <=> D-Glucono-1,5-lactone. D-Glucono-1,5-lactone + H2O <=> D-Gluconic acid (R01519, EC 3.1.1.17). Catalysed by gluconolactonase: 107447688, 122268978.
  Tryptamine <=> Indole-3-acetaldehyde. Tryptamine + H2O + Oxygen <=> Indole-3-acetaldehyde + Ammonia + Hydrogen peroxide (R02173, EC 1.4.3.4). Catalysed by monoamine oxidase: 107443357, 107456150, 107456157, 107456158, 107456161, 107456167, 139426651.
  Pregnenolone <=> 3beta-Hydroxypregn-5-en-20-one sulfate. Pregnenolone + Sulfate <=> 3beta-Hydroxypregn-5-en-20-one sulfate + H2O (R08942, EC 3.1.6.2). Catalysed by steryl-sulfatase: 107438283.
  Androstenedione <=> 5alpha-Androstane-3,17-dione. 5alpha-Androstane-3,17-dione + NADP+ <=> Androstenedione + NADPH + H+ (R10242, EC 1.3.1.22). Catalysed by 3-oxo-5-alpha-steroid 4-dehydrogenase 3 / polyprenol reductase: 107442370.
  Dehydroepiandrosterone <=> Dehydroepiandrosterone sulfate. Dehydroepiandrosterone sulfate + H2O <=> Dehydroepiandrosterone + Sulfate (R03404, EC 3.1.6.2). Catalysed by steryl-sulfatase: 107438283.
  Estrone <=> Estrone 3-sulfate. 3'-Phosphoadenylyl sulfate + Estrone <=> Adenosine 3',5'-bisphosphate + Estrone 3-sulfate (R02350, EC 2.8.2.4). Catalysed by estrone sulfotransferase: 107457257.
  Estrone <=> Estradiol-17beta. Estradiol-17beta + NAD+ <=> Estrone + NADH + H+ (R02352, EC 1.1.1.62). Catalysed by 17beta-estradiol 17-dehydrogenase / very-long-chain 3-oxoacyl-CoA reductase: 107440210, spidey (107453848); 17beta-estradiol 17-dehydrogenase / 3alpha(17beta)-hydroxysteroid dehydrogenase (NAD+) / 3-oxoacyl-[acyl-carrier protein] reductase alpha subunit: 107442524.
  Testosterone <=> Androstenediol. Testosterone + H+ + NADH <=> Androstenediol + NAD+ (R02499, EC 1.1.1.145, 5.3.3.1). Catalysed by 3beta-hydroxy-Delta5-steroid dehydrogenase / steroid Delta-isomerase: 107437550.
  Estriol <=> 16alpha-Hydroxyestrone. Estriol + NAD+ <=> 16alpha-Hydroxyestrone + NADH + H+ (R04681, EC 1.1.1.62). Catalysed by 17beta-estradiol 17-dehydrogenase / very-long-chain 3-oxoacyl-CoA reductase: 107440210, spidey; 17beta-estradiol 17-dehydrogenase / 3alpha(17beta)-hydroxysteroid dehydrogenase (NAD+) / 3-oxoacyl-[acyl-carrier protein] reductase alpha subunit: 107442524.
  Estriol <=> 16alpha-Hydroxyestrone. Estriol + NADP+ <=> 16alpha-Hydroxyestrone + NADPH + H+ (R04682, EC 1.1.1.62). Catalysed by 17beta-estradiol 17-dehydrogenase / very-long-chain 3-oxoacyl-CoA reductase: 107440210, spidey; 17beta-estradiol 17-dehydrogenase / 3alpha(17beta)-hydroxysteroid dehydrogenase (NAD+) / 3-oxoacyl-[acyl-carrier protein] reductase alpha subunit: 107442524.
  Estrone <=> Estradiol-17beta. Estradiol-17beta + NADP+ <=> Estrone + NADPH + H+ (R02353, EC 1.1.1.62). Catalysed by 17beta-estradiol 17-dehydrogenase / very-long-chain 3-oxoacyl-CoA reductase: 107440210, spidey; 17beta-estradiol 17-dehydrogenase / 3alpha(17beta)-hydroxysteroid dehydrogenase (NAD+) / 3-oxoacyl-[acyl-carrier protein] reductase alpha subunit: 107442524.
  Thymine <=> Thymidine. Thymidine + Orthophosphate <=> Thymine + 2-Deoxy-D-ribose 1-phosphate (R01570, EC 2.4.2.4). Catalysed by thymidine phosphorylase: 107439757.
  Thymidine <=> dTMP. ATP + Thymidine <=> ADP + dTMP (R01567, EC 2.7.1.21). Catalysed by thymidine kinase: 107438745, 107452200.
  dTTP <=> dTMP. dTTP + H2O <=> dTMP + Diphosphate (R11323, EC 3.6.1.9). Catalysed by ectonucleotide pyrophosphatase/phosphodiesterase family member 1/3: 107450275, 107450284.
  Thymidine <=> dTMP. dTMP + H2O <=> Thymidine + Orthophosphate (R01569, EC 3.1.3.5, 3.1.3.89). Catalysed by 5'-nucleotidase: 107439989, 107444155, 107453665; 5'-deoxynucleotidase: 107437088; 5'-nucleotidase: 107439410, 107451812.
  Biotin <=> Biotinyl-5'-AMP. ATP + Biotin <=> Diphosphate + Biotinyl-5'-AMP (R01074, EC 6.3.4.10, 6.3.4.11, 6.3.4.15, 6.3.4.9). Catalysed by biotin---protein ligase: Hcs (107438304).
  Biotinyl-5'-AMP <=> Holo-[carboxylase]. Biotinyl-5'-AMP + Apo-[carboxylase] <=> AMP + Holo-[carboxylase] (R05145, EC 6.3.4.10, 6.3.4.11, 6.3.4.15, 6.3.4.9). Catalysed by biotin---protein ligase: Hcs.
  Urea <=> HCO3-. Urea + 2 H2O <=> HCO3- + 2 Ammonia (R13420, EC 3.5.1.5). Catalysed by urease: 107449158, 107449170.
  HCO3- <=> CO2. HCO3- + H+ <=> CO2 + H2O (R10092, EC 4.2.1.1). Catalysed by carbonic anhydrase: 107444477, CAH1 (107445815), 107448173, 107448177, 107448183, 107448184, 107448444, 107452216, 107452220, 107452229; carbonic anhydrase 2: 107450528.
  Starch <=> alpha-D-Glucose. Starch + H2O <=> D-Glucose + Starch (R01790, EC 3.2.1.3). Catalysed by maltase-glucoamylase: 107450552.
  Starch <=> Dextrin. Starch <=> Dextrin + Maltose (R02112, EC 3.2.1.1). Catalysed by alpha-amylase: 107450168.
  Maltodextrin <=> Maltose. Maltodextrin + H2O <=> Maltose (R11262, EC 3.2.1.1). Catalysed by alpha-amylase: 107450168.
  Maltose <=> D-Glucose. Maltose + H2O <=> 2 D-Glucose (R00028, EC 3.2.1.20). Catalysed by maltase-glucoamylase: 107450552; lysosomal alpha-glucosidase: 107444857, 107447088, 107447132.
  S-Adenosyl-L-homocysteine <=> S-Adenosyl-L-methionine. S-Adenosyl-L-methionine + Glycine <=> S-Adenosyl-L-homocysteine + Sarcosine (R00367, EC 2.1.1.20). Catalysed by glycine N-methyltransferase: Gnmt (107452716).
  6-Pyruvoyltetrahydropterin <=> 6-Lactoyl-5,6,7,8-tetrahydropterin. 6-Lactoyl-5,6,7,8-tetrahydropterin + NADP+ <=> 6-Pyruvoyltetrahydropterin + NADPH + H+ (R04285, EC 1.1.1.184). Catalysed by carbonyl reductase 1: 107443486, 107443500, 107449446.
  6-Lactoyl-5,6,7,8-tetrahydropterin <=> Tetrahydrobiopterin. Tetrahydrobiopterin + NADP+ <=> 6-Lactoyl-5,6,7,8-tetrahydropterin + NADPH + H+ (R01813, EC 1.1.1.153). Catalysed by sepiapterin reductase: 107444540.
  Tetrahydrobiopterin <=> Dihydrobiopterin. Dihydrobiopterin + NADH + H+ <=> Tetrahydrobiopterin + NAD+ (R01793, EC 1.5.1.34). Catalysed by dihydropteridine reductase: Dhpr (107438933).
  7,8-Dihydrobiopterin <=> Sepiapterin. 7,8-Dihydrobiopterin + NADP+ <=> Sepiapterin + NADPH + H+ (R02975, EC 1.1.1.153, 1.1.1.184). Catalysed by sepiapterin reductase: 107444540; carbonyl reductase 1: 107443486, 107443500, 107449446.
  Tetrahydrobiopterin <=> Dihydrobiopterin. Dihydrobiopterin + NADPH + H+ <=> Tetrahydrobiopterin + NADP+ (R01794, EC 1.5.1.34). Catalysed by dihydropteridine reductase: Dhpr.
  Tetrahydrobiopterin <=> 4a-Hydroxytetrahydrobiopterin. L-Phenylalanine + Tetrahydrobiopterin + Oxygen <=> L-Tyrosine + 4a-Hydroxytetrahydrobiopterin (R07211, EC 1.14.16.1). Catalysed by phenylalanine-4-hydroxylase: Hn.
  4a-Hydroxytetrahydrobiopterin <=> Dihydrobiopterin. 4a-Hydroxytetrahydrobiopterin <=> Dihydrobiopterin + H2O (R04734, EC 4.2.1.96). Catalysed by 4a-hydroxytetrahydrobiopterin dehydratase: 107456236.
  Tetrahydrobiopterin <=> 4a-Hydroxytetrahydrobiopterin. L-Tyrosine + Tetrahydrobiopterin + Oxygen <=> 3,4-Dihydroxy-L-phenylalanine + 4a-Hydroxytetrahydrobiopterin (R07212, EC 1.14.16.2). Catalysed by tyrosine 3-monooxygenase: 107442680, 107453388.
  Tetrahydrobiopterin <=> 4a-Hydroxytetrahydrobiopterin. L-Tryptophan + Tetrahydrobiopterin + Oxygen <=> 5-Hydroxy-L-tryptophan + 4a-Hydroxytetrahydrobiopterin (R07213, EC 1.14.16.4). Catalysed by tryptophan 5-monooxygenase: 107448718.
  6-(1'-Hydroxy-2'-oxopropyl)-tetrahydropterin <=> 6-Pyruvoyltetrahydropterin. 6-(1'-Hydroxy-2'-oxopropyl)-tetrahydropterin + NADP+ <=> 6-Pyruvoyltetrahydropterin + NADPH + H+ (R11763, EC 1.1.1.153). Catalysed by sepiapterin reductase: 107444540.
  Tetrahydrobiopterin <=> 7,8-Dihydrobiopterin. Tetrahydrobiopterin + NADP+ <=> 7,8-Dihydrobiopterin + NADPH + H+ (R11765, EC 1.5.1.3). Catalysed by dihydrofolate reductase: Dhfr.
  N-Acetylneuraminate <=> N-Acetyl-D-mannosamine. N-Acetylneuraminate <=> N-Acetyl-D-mannosamine + Pyruvate (R01811, EC 4.1.3.3). Catalysed by N-acetylneuraminate lyase: 107441033.
  Tyramine <=> 4-Hydroxyphenylacetaldehyde. Tyramine + H2O + Oxygen <=> 4-Hydroxyphenylacetaldehyde + Ammonia + Hydrogen peroxide (R02382, EC 1.4.3.4). Catalysed by monoamine oxidase: 107443357, 107456150, 107456157, 107456158, 107456161, 107456167, 139426651.
  Very-long-chain acyl-CoA <=> Very-long-chain trans-2,3-dehydroacyl-CoA. Very-long-chain acyl-CoA + NADP+ <=> Very-long-chain trans-2,3-dehydroacyl-CoA + NADPH + H+ (R10828, EC 1.3.1.93). Catalysed by very-long-chain enoyl-CoA reductase: Sc2 (107441461).
  Sphinganine <=> Sphinganine 1-phosphate. ATP + Sphinganine <=> ADP + Sphinganine 1-phosphate (R02976, EC 2.7.1.91). Catalysed by sphingosine kinase: 107440148.
  Sphinganine 1-phosphate <=> Ethanolamine phosphate. Sphinganine 1-phosphate <=> Ethanolamine phosphate + Hexadecanal (R02464, EC 4.1.2.27). Catalysed by sphinganine-1-phosphate aldolase: Sply.
  Ethanolamine phosphate <=> Acetaldehyde. Ethanolamine phosphate + H2O <=> Acetaldehyde + Ammonia + Orthophosphate (R00748, EC 4.2.3.2). Catalysed by ethanolamine-phosphate phospho-lyase: 107456533.
  Sphinganine <=> Dihydroceramide. Dihydroceramide + H2O <=> Fatty acid + Sphinganine (R06518, EC 3.5.1.23). Catalysed by neutral ceramidase: 107456255, 107456282.
  Sphinganine <=> Sphinganine 1-phosphate. Sphinganine 1-phosphate + H2O <=> Sphinganine + Orthophosphate (R06520, EC 3.1.3.4). Catalysed by phospholipid phosphatase: 107436617, 107439322, 107439323, 107444236, 107449937, 107450641; sphingosine-1-phosphate phosphatase 1: 107455069.
  Phytosphingosine <=> Phytoceramide. Phytoceramide + H2O <=> Fatty acid + Phytosphingosine (R06528, EC 3.5.1.23). Catalysed by neutral ceramidase: 107456255, 107456282.
  N-Acylsphingosine <=> Ceramide 1-phosphate. ATP + N-Acylsphingosine <=> ADP + Ceramide 1-phosphate (R01495, EC 2.7.1.138). Catalysed by ceramide kinase: Cerk (107444911).
  N-Acylsphingosine <=> Sphingosine. Acyl-CoA + Sphingosine <=> CoA + N-Acylsphingosine (R01496, EC 2.3.1.291, 2.3.1.299). Catalysed by sphingoid base N-stearoyltransferase: 107453109, 107455157, 107457454; sphingoid base N-palmitoyltransferase: schlank.
  Sphingosine <=> Sphingosine 1-phosphate. Sphingosine 1-phosphate + H2O <=> Sphingosine + Orthophosphate (R06521, EC 3.1.3.4). Catalysed by phospholipid phosphatase: 107436617, 107439322, 107439323, 107444236, 107449937, 107450641; sphingosine-1-phosphate phosphatase 1: 107455069.
  N-Acylsphingosine <=> Glucosylceramide. Glucosylceramide + H2O <=> D-Glucose + N-Acylsphingosine (R01498, EC 3.2.1.45). Catalysed by glucosylceramidase: 107442203.
  N-Acylsphingosine <=> Sphingomyelin. Sphingomyelin + H2O <=> N-Acylsphingosine + Choline phosphate (R02541, EC 3.1.4.12). Catalysed by sphingomyelin phosphodiesterase: 107436928, 107443396; sphingomyelin phosphodiesterase 2: nSMase (107440204).
  N-Acylsphingosine <=> Ceramide 1-phosphate. Ceramide 1-phosphate + H2O <=> N-Acylsphingosine + Orthophosphate (R06522, EC 3.1.3.4). Catalysed by phospholipid phosphatase: 107436617, 107439322, 107439323, 107444236, 107449937, 107450641; sphingosine-1-phosphate phosphatase 1: 107455069.
  N-Acylsphingosine <=> Sphingomyelin. N-Acylsphingosine + Phosphatidylcholine <=> Sphingomyelin + 1,2-Diacyl-sn-glycerol (R08969, EC 2.7.8.27). Catalysed by sphingomyelin synthase / ceramide phosphoethanolamine synthase / phosphatidylethanolamine phospholipase C: 107455859.
  S-(Hydroxymethyl)glutathione <=> S-Formylglutathione. S-(Hydroxymethyl)glutathione + NAD+ <=> S-Formylglutathione + NADH + H+ (R06983, EC 1.1.1.284). Catalysed by S-(hydroxymethyl)glutathione dehydrogenase / alcohol dehydrogenase: Fdh, 107446064, 107446065, 107446066, 107446067, 107449196, 107449201.
  S-Formylglutathione <=> Formate. S-Formylglutathione + H2O <=> Formate + Glutathione (R00527, EC 3.1.2.12). Catalysed by S-formylglutathione hydrolase: 107440484.
  (GlcNAc)2 (Man)5 (Asn)1 <=> (GlcNAc)3 (Man)5 (Asn)1. UDP-N-acetyl-D-glucosamine + G00012 <=> UDP + G00013 (R05983, EC 2.4.1.101). Catalysed by alpha-1,3-mannosyl-glycoprotein beta-1,2-N-acetylglucosaminyltransferase: 107439807.
  (GalNAc)2 (GlcA)1 (S)2 <=> DWA-2. G12336 + H2O <=> DWA-2 + N-Acetylgalactosamine 4-sulfate (R07825, EC 3.2.1.35). Catalysed by hyaluronoglucosaminidase: 107451035.
  Dopamine <=> 3,4-Dihydroxyphenylacetaldehyde. Dopamine + H2O + Oxygen <=> 3,4-Dihydroxyphenylacetaldehyde + Ammonia + Hydrogen peroxide (R04300, EC 1.4.3.4). Catalysed by monoamine oxidase: 107443357, 107456150, 107456157, 107456158, 107456161, 107456167, 139426651.
  3-Methoxytyramine <=> 3-Methoxy-4-hydroxyphenylacetaldehyde. 3-Methoxytyramine + H2O + Oxygen <=> 3-Methoxy-4-hydroxyphenylacetaldehyde + Hydrogen peroxide + Ammonia (R04890, EC 1.4.3.4). Catalysed by monoamine oxidase: 107443357, 107456150, 107456157, 107456158, 107456161, 107456167, 139426651.
  gamma-L-Glutamyl-L-cysteine <=> 5-Oxoproline + L-Cysteine (R02743, EC 4.3.2.9). Catalysed by gamma-glutamylcyclotransferase: 107456735.
  5-Oxoproline <=> L-Glutamate. ATP + 5-Oxoproline + 2 H2O <=> ADP + Orthophosphate + L-Glutamate (R00251, EC 3.5.2.9). Catalysed by 5-oxoprolinase (ATP-hydrolysing): 107456462.
  Propanoate <=> Propanoyl-CoA. ATP + Propanoate + CoA <=> AMP + Diphosphate + Propanoyl-CoA (R00925, EC 6.2.1.1). Catalysed by acetyl-CoA synthetase: 107442272, 107448877, 107454361.
  D-Tagatose 6-phosphate <=> D-Tagatose 1,6-bisphosphate. D-Tagatose 6-phosphate + ATP <=> D-Tagatose 1,6-bisphosphate + ADP (R03236, EC 2.7.1.11). Catalysed by 6-phosphofructokinase 1: 107445992, 107454835.
  D-Tagatose 6-phosphate <=> D-Tagatose 1,6-bisphosphate. CTP + D-Tagatose 6-phosphate <=> CDP + D-Tagatose 1,6-bisphosphate (R03237, EC 2.7.1.11). Catalysed by 6-phosphofructokinase 1: 107445992, 107454835.
  D-Tagatose 6-phosphate <=> D-Tagatose 1,6-bisphosphate. UTP + D-Tagatose 6-phosphate <=> UDP + D-Tagatose 1,6-bisphosphate (R03238, EC 2.7.1.11). Catalysed by 6-phosphofructokinase 1: 107445992, 107454835.
  D-Tagatose 6-phosphate <=> D-Tagatose 1,6-bisphosphate. ITP + D-Tagatose 6-phosphate <=> IDP + D-Tagatose 1,6-bisphosphate (R03239, EC 2.7.1.11). Catalysed by 6-phosphofructokinase 1: 107445992, 107454835.
  D-myo-Inositol 1,4,5-trisphosphate <=> 1D-myo-Inositol 1,4-bisphosphate. D-myo-Inositol 1,4,5-trisphosphate + H2O <=> 1D-myo-Inositol 1,4-bisphosphate + Orthophosphate (R03394, EC 3.1.3.56). Catalysed by inositol polyphosphate 5-phosphatase INPP5A: 5PtaseI.
  1D-myo-Inositol 1,4-bisphosphate <=> myo-Inositol 4-phosphate. 1D-myo-Inositol 1,4-bisphosphate + H2O <=> myo-Inositol 4-phosphate + Orthophosphate (R03393, EC 3.1.3.57). Catalysed by inositol polyphosphate 1-phosphatase: Ipp.
  myo-Inositol 4-phosphate <=> myo-Inositol. myo-Inositol 4-phosphate + H2O <=> myo-Inositol + Orthophosphate (R01186, EC 3.1.3.25). Catalysed by myo-inositol-1(or 4)-monophosphatase: 107442959.
  D-myo-Inositol 1,4,5-trisphosphate <=> 1D-myo-Inositol 1,3,4,5-tetrakisphosphate. 1D-myo-Inositol 1,3,4,5-tetrakisphosphate + H2O <=> D-myo-Inositol 1,4,5-trisphosphate + Orthophosphate (R03434, EC 3.1.3.62). Catalysed by multiple inositol-polyphosphate phosphatase / 2,3-bisphosphoglycerate 3-phosphatase: 107449113, 107449118, 107451713.
  1D-myo-Inositol 1,3,4,5-tetrakisphosphate <=> 1D-myo-Inositol 1,3,4-trisphosphate. ATP + 1D-myo-Inositol 1,3,4-trisphosphate <=> ADP + 1D-myo-Inositol 1,3,4,5-tetrakisphosphate (R03428, EC 2.7.1.159). Catalysed by inositol-1,3,4-trisphosphate 5/6-kinase / inositol-tetrakisphosphate 1-kinase: 107453142.
  D-myo-Inositol 1,4,5-trisphosphate <=> 1D-myo-Inositol 1,4,5,6-tetrakisphosphate. ATP + D-myo-Inositol 1,4,5-trisphosphate <=> ADP + 1D-myo-Inositol 1,4,5,6-tetrakisphosphate (R05800, EC 2.7.1.151). Catalysed by inositol-polyphosphate multikinase: Ipk2.
  1D-myo-Inositol 1,4,5,6-tetrakisphosphate <=> 1D-myo-Inositol 1,3,4,5,6-pentakisphosphate. ATP + 1D-myo-Inositol 1,4,5,6-tetrakisphosphate <=> ADP + 1D-myo-Inositol 1,3,4,5,6-pentakisphosphate (R05801, EC 2.7.1.151). Catalysed by inositol-polyphosphate multikinase: Ipk2.
  4-Aminobutyraldehyde <=> 4-Aminobutanoate. 4-Aminobutyraldehyde + NADP+ + H2O <=> 4-Aminobutanoate + NADPH + H+ (R01986, EC 1.2.1.3). Catalysed by aldehyde dehydrogenase (NAD+): 107442960, 107444345, 107448802, 107450259, 110282501, 122271489; aldehyde dehydrogenase family 9 member A1: 107456012; aldehyde dehydrogenase family 7 member A1: Aldh7A1.
  4-Aminobutyraldehyde <=> 4-Aminobutanoate. 4-Aminobutyraldehyde + NAD+ + H2O <=> 4-Aminobutanoate + NADH + H+ (R02549, EC 1.2.1.3). Catalysed by aldehyde dehydrogenase (NAD+): 107442960, 107444345, 107448802, 107450259, 110282501, 122271489; aldehyde dehydrogenase family 9 member A1: 107456012; aldehyde dehydrogenase family 7 member A1: Aldh7A1.
  Spermidine <=> Spermine. S-Adenosylmethioninamine + Spermidine <=> 5'-Methylthioadenosine + Spermine (R02869, EC 2.5.1.22). Catalysed by spermine synthase: Sms (107447974).
  L-Noradrenaline <=> 3,4-Dihydroxymandelaldehyde. L-Noradrenaline + H2O + Oxygen <=> 3,4-Dihydroxymandelaldehyde + Ammonia + Hydrogen peroxide (R02532, EC 1.4.3.4). Catalysed by monoamine oxidase: 107443357, 107456150, 107456157, 107456158, 107456161, 107456167, 139426651.
  3,4-Dihydroxymandelaldehyde <=> L-Adrenaline. L-Adrenaline + H2O + Oxygen <=> 3,4-Dihydroxymandelaldehyde + Methylamine + Hydrogen peroxide (R02919, EC 1.4.3.4). Catalysed by monoamine oxidase: 107443357, 107456150, 107456157, 107456158, 107456161, 107456167, 139426651.
  L-Metanephrine <=> 3-Methoxy-4-hydroxyphenylglycolaldehyde. L-Metanephrine + H2O + Oxygen <=> 3-Methoxy-4-hydroxyphenylglycolaldehyde + Hydrogen peroxide + Methylamine (R04894, EC 1.4.3.4). Catalysed by monoamine oxidase: 107443357, 107456150, 107456157, 107456158, 107456161, 107456167, 139426651.
  3,4-Dihydroxymandelaldehyde <=> 3,4-Dihydroxyphenylethyleneglycol. 3,4-Dihydroxyphenylethyleneglycol + NAD+ <=> 3,4-Dihydroxymandelaldehyde + NADH + H+ (R04880, EC 1.1.1.1). Catalysed by S-(hydroxymethyl)glutathione dehydrogenase / alcohol dehydrogenase: Fdh, 107446064, 107446065, 107446066, 107446067, 107449196, 107449201.
  L-Normetanephrine <=> 3-Methoxy-4-hydroxyphenylglycolaldehyde. L-Normetanephrine + H2O + Oxygen <=> 3-Methoxy-4-hydroxyphenylglycolaldehyde + Ammonia + Hydrogen peroxide (R04893, EC 1.4.3.4). Catalysed by monoamine oxidase: 107443357, 107456150, 107456157, 107456158, 107456161, 107456167, 139426651.
  L-Glutamate 5-semialdehyde <=> L-Glutamate. L-Glutamate 5-semialdehyde + NAD+ + H2O <=> L-Glutamate + NADH + H+ (R00245, EC 1.2.1.88). Catalysed by 1-pyrroline-5-carboxylate dehydrogenase: P5CDh1.
  3'-Phosphoadenylyl sulfate <=> Adenylyl sulfate. 3'-Phosphoadenylyl sulfate + H2O <=> Adenylyl sulfate + Orthophosphate (R00508, EC 3.1.3.7). Catalysed by 3'(2'), 5'-bisphosphate nucleotidase: 107450240.
  Lactose <=> alpha-D-Glucose + D-Galactose. Lactose + H2O <=> alpha-D-Glucose + D-Galactose (R01678, EC 3.2.1.23). Catalysed by beta-galactosidase: 107437645, 107445031.

This pathway is Metabolic pathways - Parasteatoda tepidariorum (common house spider).
KEGG pathway ptep01100
